ecYeast9-integrated (HanhanXioyoge/ECOMAP): Exchange and demand reactions
Organism: Saccharomyces cerevisiae S288C
275 reactions.

Boundary reactions, extracellular, leaves the system: (1->3)-beta-D-glucan; (R)-carnitine; (R)-lactate; (R)-mevalonate; (R)-pantothenate; (R,R)-2,3-butanediol; (S)-3-methyl-2-oxopentanoate; (S)-lactate; (S)-malate; 1-(sn-glycero-3-phospho)-1D-myo-inositol; 1-acylglycerophosphocholine; 2'-deoxyadenosine; 2'-deoxyguanosine; 2'-deoxyinosine; 2'-deoxyuridine; 2-isopropylmalate; 2-methylbutanal; 2-methylbutanol; 2-methylbutyl acetate; 2-oxoglutarate; 2-phenylethanol; 3-methylbutanal; 4-aminobenzoate; 5-aminolevulinate; 5-formyltetrahydrofolic acid; 7,8-diaminononanoate; 8-amino-7-oxononanoate; 9H-xanthine; acetaldehyde; acetate; adenine; adenosine 3',5'-bismonophosphate; adenosine; allantoate; allantoin; trehalose; alpha-D-glucosamine 6-phosphate; biotin; carbon dioxide; choline; citrate; cytidine; cytosine; D-arabinose; D-fructose; D-galactose; D-galacturonate; D-glucitol; D-mannose; D-ribose; D-xylose; decanoate; deoxycytidine; dTTP; episterol; ergosterol; ethanol; ethanolamine; ethyl acetate; fecosterol; FMN; folate; formate; fumarate; gamma-aminobutyrate; glutathione disulfide; glutathione; glycerol; L-glycine; glycolaldehyde; glyoxylate; guanine; guanosine; hexadecanal; hypoxanthine; indol-3-ylacetaldehyde; inosine; isoamyl acetate; isoamylol; isobutanol; isobutyl acetate; isobutyraldehyde; L-alanine; L-arabinitol; L-arabinose; L-arginine; L-asparagine; L-aspartate; L-cysteine; L-glucitol; L-glutamate; L-glutamine; L-histidine; L-homoserine; L-isoleucine; L-leucine; L-lysine; L-methionine; L-phenylalanine; L-proline; L-serine; L-sorbose; L-threonine; L-tryptophan; L-tyrosine; L-valine; lanosterol; laurate; maltose; myo-inositol; N,N'-diformyldityrosine; nicotinate; NMN; octanoate; ornithine; oxaloacetate; palmitate; palmitoleate; pectin; phenethyl acetate; phenylacetaldehyde; putrescine; pyridoxine; pyruvate; riboflavin; S-adenosyl-L-methionine; S-methyl-L-methionine; sn-glycero-3-phosphocholine; spermidine; spermine; stearate; succinate; sucrose; sulphite; taurine; TDP; thiamine; TMP; thymidine; tryptophol; uracil; urea; uridine; xanthosine; xylitol; zymosterol; 14-demethyllanosterol; ergosta-5,7,22,24(28)-tetraen-3beta-ol; butyrate; hexanoate.
Boundary reactions, extracellular, leaves the system: oleate; myristate; raffinose; melibiose; cysteamine; methanol; Ala-Gly; 3-oxalomalate(3-); 6-O-alpha-D-glucopyranosyl-D-fructofuranose; 5-dehydro-D-gluconate; D-tagatose; turanose; D-glucose 6-phosphate; alpha-maltotriose; D-glucose 1-phosphate; methyl alpha-D-glucopyranoside; D-Glucosamine; glycerone; Ala-Gln; Ala-Leu; Gly-Gln; Ala-His; Gly-Asn; Ala-Glu; Gly-Met; Ala-Asp; Gly-Glu; Ala-Thr; Met-Ala; L-citrulline; 2-aminobutanoate; choline phosphate; glycerol 1-phosphate; 2-phospho-D-glyceric acid; GMP; 3-phospho-serine; O-phosphonatooxy-D-serine(2-); diphosphate; triphosphate; phosphoenolpyruvate; N(omega)-phospho-L-arginine; carbamoyl phosphate; O-phosphoethanolamine; cysteamine S-phosphate; guanosine 2'-monophosphate; glycerol 2-phosphate(2-); 3'-GMP; 2-phosphoglycolate; 6-phospho-D-gluconate; D-mannose 6-phosphate; 2',3'-cyclic; O(4)-phospho-L-tyrosine; O-phospho-L-threonine; 3-phosphonato-D-glycerate(3-); adenosine 2'-phosphate; 3'-AMP; 2',3'-cyclic; D-mannose 1-phosphate; AMP; N(alpha)-acetyl-L-methionine; L-Methionine S-oxide; 3-sulfino-L-alanine; N-acetyl-L-cysteine; L-cysteate; 2-hydroxyethane-1-sulfonate; acetoacetate; N-acetyl-L-glutamate; UMP; CMP; thymidine 5'-monophosphate; thymidine 3'-monophosphate; cytidine 2'-phosphate; uridine 2'-phosphate; 3'-UMP; 2',3'-cyclic; 2',3'-cyclic; ethyl hexanoate; ethyl octanoate; ethyl butanoate; hexyl acetate; ethyl decanoate; propanal; propanol; methional; methionol; (4-hydroxyphenyl)acetaldehyde; tyrosol; tyrosyl acetate; methionyl acetate; propyl acetate; ethyl propionate; hydrogen sulfide; alkanesulfonate; taurocholate; ethyl (2S)-lactate; ethyl (2R)-lactate; diethyl succinate; monoethyl succinate; ethyl benzoate; ethyl pyruvate; benzyl acetate; ethyl isobutyrate; ethyl 2-methylbutyrate; heme a.
Boundary reactions, extracellular, both ways: ammonium; D-glucose; H+; iron(2+); oxygen; phosphate; potassium; sodium; sulphate; H2O; chloride; Cu2(+); Mn(2+); Zn(2+); Mg(2+); Ca(2+).
Boundary reactions, extracellular, closed by default: bicarbonate.
Boundary reactions, cytoplasm, leaves the system: biomass.
Boundary reactions, cytoplasm, closed by default: lipid backbone; lipid chain.
Boundary reactions, cytoplasm, enters the system: prot_pool.